A KEGG organism pathway
Organism: Myroides profundi (Prokaryotes > Bacteria > Bacteroidota > Myroides) (part 1 of 2)
The steps and any description are KEGG's general ones. This genome's genes are matched to them by orthology.

## Reaction sequence 1
1) Pyruvate <=> (S)-2-Acetolactate. (S)-2-Acetolactate + CO2 <=> 2 Pyruvate (R00226, EC 2.2.1.6). Catalysed by acetolactate synthase I/II/III large subunit: MPR_2400; acetolactate synthase I/III small subunit: MPR_2399.
2) (S)-2-Acetolactate <=> 3-Hydroxy-3-methyl-2-oxobutanoic acid (R05071, EC 1.1.1.86). Catalysed by ketol-acid reductoisomerase: MPR_2398.
3) 3-Hydroxy-3-methyl-2-oxobutanoic acid <=> (R)-2,3-Dihydroxy-3-methylbutanoate. (R)-2,3-Dihydroxy-3-methylbutanoate + NADP+ <=> 3-Hydroxy-3-methyl-2-oxobutanoic acid + NADPH + H+ (R04440, EC 1.1.1.86). Catalysed by ketol-acid reductoisomerase: MPR_2398.
* Alternative to steps 2-3: (S)-2-Acetolactate => (R)-2,3-Dihydroxy-3-methylbutanoate. (R)-2,3-Dihydroxy-3-methylbutanoate + NADP+ <=> (S)-2-Acetolactate + NADPH + H+ (R04439, EC 1.1.1.86). Catalysed by ketol-acid reductoisomerase: MPR_2398.
4) (R)-2,3-Dihydroxy-3-methylbutanoate <=> 3-Methyl-2-oxobutanoic acid. (R)-2,3-Dihydroxy-3-methylbutanoate <=> 3-Methyl-2-oxobutanoic acid + H2O (R04441, EC 4.2.1.9). Catalysed by dihydroxy-acid dehydratase: MPR_2401.
5) 3-Methyl-2-oxobutanoic acid <=> L-Valine. L-Valine + 2-Oxoglutarate <=> 3-Methyl-2-oxobutanoic acid + L-Glutamate (R01214, EC 2.6.1.42). Catalysed by branched-chain amino acid aminotransferase: MPR_0857, MPR_2536.
6) New starting compound: 2-Oxobutanoate <=> (S)-2-Aceto-2-hydroxybutanoate. Pyruvate + 2-Oxobutanoate <=> (S)-2-Aceto-2-hydroxybutanoate + CO2 (R08648, EC 2.2.1.6). Catalysed by acetolactate synthase I/II/III large subunit: MPR_2400; acetolactate synthase I/III small subunit: MPR_2399.
7) (S)-2-Aceto-2-hydroxybutanoate <=> (R)-3-Hydroxy-3-methyl-2-oxopentanoate (R05069, EC 1.1.1.86). Catalysed by ketol-acid reductoisomerase: MPR_2398.
8) (R)-3-Hydroxy-3-methyl-2-oxopentanoate <=> (R)-2,3-Dihydroxy-3-methylpentanoate. (R)-2,3-Dihydroxy-3-methylpentanoate + NADP+ <=> (R)-3-Hydroxy-3-methyl-2-oxopentanoate + NADPH + H+ (R05068, EC 1.1.1.86). Catalysed by ketol-acid reductoisomerase: MPR_2398.
9) (R)-2,3-Dihydroxy-3-methylpentanoate <=> (S)-3-Methyl-2-oxopentanoic acid. (R)-2,3-Dihydroxy-3-methylpentanoate <=> (S)-3-Methyl-2-oxopentanoic acid + H2O (R05070, EC 4.2.1.9). Catalysed by dihydroxy-acid dehydratase: MPR_2401.
10) (S)-3-Methyl-2-oxopentanoic acid <=> L-Isoleucine. L-Isoleucine + 2-Oxoglutarate <=> (S)-3-Methyl-2-oxopentanoic acid + L-Glutamate (R02199, EC 2.6.1.42). Catalysed by branched-chain amino acid aminotransferase: MPR_0857, MPR_2536.

## Reaction sequence 2
1) 5-Phospho-alpha-D-ribose 1-diphosphate <=> 1-(5-Phospho-D-ribosyl)-ATP. 1-(5-Phospho-D-ribosyl)-ATP + Diphosphate <=> ATP + 5-Phospho-alpha-D-ribose 1-diphosphate (R01071, EC 2.4.2.17). Catalysed by ATP phosphoribosyltransferase: MPR_2571.
2) 1-(5-Phospho-D-ribosyl)-ATP <=> Phosphoribosyl-AMP. 1-(5-Phospho-D-ribosyl)-ATP + H2O <=> Phosphoribosyl-AMP + Diphosphate (R04035, EC 3.6.1.31). Catalysed by phosphoribosyl-AMP cyclohydrolase / phosphoribosyl-ATP pyrophosphohydrolase: MPR_2564.
3) Phosphoribosyl-AMP <=> 5-(5-Phospho-D-ribosylaminoformimino)-1-(5-phosphoribosyl)-imidazole-4-carboxamide. Phosphoribosyl-AMP + H2O <=> 5-(5-Phospho-D-ribosylaminoformimino)-1-(5-phosphoribosyl)-imidazole-4-carboxamide (R04037, EC 3.5.4.19). Catalysed by phosphoribosyl-AMP cyclohydrolase / phosphoribosyl-ATP pyrophosphohydrolase: MPR_2564.
4) 5-(5-Phospho-D-ribosylaminoformimino)-1-(5-phosphoribosyl)-imidazole-4-carboxamide <=> N-(5'-Phospho-D-1'-ribulosylformimino)-5-amino-1-(5''-phospho-D-ribosyl)-4-imidazolecarboxamide (R04640, EC 5.3.1.16). Catalysed by phosphoribosylformimino-5-aminoimidazole carboxamide ribotide isomerase: MPR_2566.
5) N-(5'-Phospho-D-1'-ribulosylformimino)-5-amino-1-(5''-phospho-D-ribosyl)-4-imidazolecarboxamide <=> D-erythro-1-(Imidazol-4-yl)glycerol 3-phosphate. N-(5'-Phospho-D-1'-ribulosylformimino)-5-amino-1-(5''-phospho-D-ribosyl)-4-imidazolecarboxamide + L-Glutamine <=> D-erythro-1-(Imidazol-4-yl)glycerol 3-phosphate + 1-(5'-Phosphoribosyl)-5-amino-4-imidazolecarboxamide + L-Glutamate (R04558, EC 4.3.2.10). Catalysed by imidazole glycerol-phosphate synthase subunit HisF: MPR_2565; imidazole glycerol-phosphate synthase subunit HisH: MPR_2567.
6) D-erythro-1-(Imidazol-4-yl)glycerol 3-phosphate <=> 3-(Imidazol-4-yl)-2-oxopropyl phosphate. D-erythro-1-(Imidazol-4-yl)glycerol 3-phosphate <=> 3-(Imidazol-4-yl)-2-oxopropyl phosphate + H2O (R03457, EC 4.2.1.19). Catalysed by imidazoleglycerol-phosphate dehydratase / histidinol-phosphatase: MPR_2568.
7) 3-(Imidazol-4-yl)-2-oxopropyl phosphate <=> L-Histidinol phosphate. L-Histidinol phosphate + 2-Oxoglutarate <=> 3-(Imidazol-4-yl)-2-oxopropyl phosphate + L-Glutamate (R03243, EC 2.6.1.9). Catalysed by histidinol-phosphate aminotransferase: MPR_2569, MPR_3495.
8) L-Histidinol phosphate <=> L-Histidinol. L-Histidinol phosphate + H2O <=> L-Histidinol + Orthophosphate (R03013, EC 3.1.3.15). Catalysed by imidazoleglycerol-phosphate dehydratase / histidinol-phosphatase: MPR_2568.
9) L-Histidinol <=> L-Histidinal. L-Histidinol + NAD+ <=> L-Histidinal + NADH + H+ (R03012, EC 1.1.1.23). Catalysed by histidinol dehydrogenase: MPR_2570.
10) L-Histidinal <=> L-Histidine. L-Histidinal + H2O + NAD+ <=> L-Histidine + NADH + H+ (R01163, EC 1.1.1.23). Catalysed by histidinol dehydrogenase: MPR_2570.

## Reaction sequence 3
1) L-Glutamate <=> L-Glutamyl-tRNA(Glu). tRNA(Glu) + L-Glutamate + ATP <=> L-Glutamyl-tRNA(Glu) + Diphosphate + AMP (R05578, EC 6.1.1.17). Catalysed by glutamyl-tRNA synthetase: MPR_0019.
2) L-Glutamyl-tRNA(Glu) <=> (S)-4-Amino-5-oxopentanoate. L-Glutamyl-tRNA(Glu) + NADPH + H+ <=> (S)-4-Amino-5-oxopentanoate + tRNA(Glu) + NADP+ (R04109, EC 1.2.1.70). Catalysed by glutamyl-tRNA reductase: MPR_3474.
3) (S)-4-Amino-5-oxopentanoate <=> 5-Aminolevulinate. 5-Aminolevulinate <=> (S)-4-Amino-5-oxopentanoate (R02272, EC 5.4.3.8). Catalysed by glutamate-1-semialdehyde 2,1-aminomutase: MPR_3248.
4) 5-Aminolevulinate <=> Porphobilinogen. 2 5-Aminolevulinate <=> Porphobilinogen + 2 H2O (R00036, EC 4.2.1.24). Catalysed by porphobilinogen synthase: MPR_3468.
5) Porphobilinogen <=> Hydroxymethylbilane. 4 Porphobilinogen + H2O <=> Hydroxymethylbilane + 4 Ammonia (R00084, EC 2.5.1.61). Catalysed by hydroxymethylbilane synthase: MPR_3473.
6) Hydroxymethylbilane <=> Uroporphyrinogen III. Hydroxymethylbilane <=> Uroporphyrinogen III + H2O (R03165, EC 4.2.1.75). Catalysed by uroporphyrinogen-III synthase: MPR_3337, MPR_3472.
7) Uroporphyrinogen III <=> Coproporphyrinogen III. Uroporphyrinogen III <=> Coproporphyrinogen III + 4 CO2 (R03197, EC 4.1.1.37). Catalysed by uroporphyrinogen decarboxylase: MPR_3471.
8) Coproporphyrinogen III <=> Protoporphyrinogen IX. Coproporphyrinogen III + Oxygen <=> Protoporphyrinogen IX + 2 CO2 + 2 H2O (R03220, EC 1.3.3.3). Catalysed by coproporphyrinogen III oxidase: MPR_3469. Alternatively: Coproporphyrinogen III + 2 S-Adenosyl-L-methionine <=> Protoporphyrinogen IX + 2 CO2 + 2 L-Methionine + 2 5'-Deoxyadenosine (R06895, EC 1.3.98.3). Catalysed by oxygen-independent coproporphyrinogen III oxidase: MPR_1612.
9) Protoporphyrinogen IX => Protoporphyrin. Protoporphyrinogen IX + 3 Acceptor <=> Protoporphyrin + 3 Reduced acceptor (R12605, EC 1.3.99.-). Catalysed by protoporphyrinogen IX oxidase: MPR_3477.
10) Protoporphyrin <=> Heme. Protoporphyrin + Fe2+ <=> Heme + 2 H+ (R00310, EC 4.98.1.1). Catalysed by protoporphyrin/coproporphyrin ferrochelatase: MPR_3476.

## Reaction sequence 4
1) Chorismate <=> Anthranilate. Chorismate + Ammonia <=> Anthranilate + Pyruvate + H2O (R00985, EC 4.1.3.27). Catalysed by anthranilate synthase component I: MPR_0214; anthranilate synthase component II: MPR_0213. Alternatively: Chorismate + L-Glutamine <=> Anthranilate + Pyruvate + L-Glutamate (R00986, EC 4.1.3.27). Catalysed by anthranilate synthase component I: MPR_0214; anthranilate synthase component II: MPR_0213.
2) Anthranilate <=> N-(5-Phospho-D-ribosyl)anthranilate. N-(5-Phospho-D-ribosyl)anthranilate + Diphosphate <=> Anthranilate + 5-Phospho-alpha-D-ribose 1-diphosphate (R01073, EC 2.4.2.18). Catalysed by anthranilate phosphoribosyltransferase: MPR_0212.
3) N-(5-Phospho-D-ribosyl)anthranilate <=> 1-(2-Carboxyphenylamino)-1-deoxy-D-ribulose 5-phosphate (R03509, EC 5.3.1.24). Catalysed by phosphoribosylanthranilate isomerase: MPR_0210.
4) 1-(2-Carboxyphenylamino)-1-deoxy-D-ribulose 5-phosphate <=> Indoleglycerol phosphate. 1-(2-Carboxyphenylamino)-1-deoxy-D-ribulose 5-phosphate <=> Indoleglycerol phosphate + CO2 + H2O (R03508, EC 4.1.1.48). Catalysed by indole-3-glycerol phosphate synthase: MPR_0211.
5) Indoleglycerol phosphate <=> L-Tryptophan. L-Serine + Indoleglycerol phosphate <=> L-Tryptophan + D-Glyceraldehyde 3-phosphate + H2O (R02722, EC 4.2.1.20). Catalysed by tryptophan synthase alpha chain: MPR_0208; tryptophan synthase beta chain: MPR_0209, MPR_2797.

## Reaction sequence 5
1) L-Aspartate <=> 4-Phospho-L-aspartate. ATP + L-Aspartate <=> ADP + 4-Phospho-L-aspartate (R00480, EC 2.7.2.4). Catalysed by aspartate kinase: MPR_0197, MPR_0752; bifunctional aspartokinase / homoserine dehydrogenase 1: MPR_0304, MPR_1490.
2) 4-Phospho-L-aspartate <=> L-Aspartate 4-semialdehyde. L-Aspartate 4-semialdehyde + Orthophosphate + NADP+ <=> 4-Phospho-L-aspartate + NADPH + H+ (R02291, EC 1.2.1.11). Catalysed by aspartate-semialdehyde dehydrogenase: MPR_0267.
3) L-Aspartate 4-semialdehyde <=> L-Homoserine. L-Homoserine + NAD+ <=> L-Aspartate 4-semialdehyde + NADH + H+ (R01773, EC 1.1.1.3). Catalysed by bifunctional aspartokinase / homoserine dehydrogenase 1: MPR_0304, MPR_1490. Alternatively: L-Homoserine + NADP+ <=> L-Aspartate 4-semialdehyde + NADPH + H+ (R01775, EC 1.1.1.3). Catalysed by bifunctional aspartokinase / homoserine dehydrogenase 1: MPR_0304, MPR_1490.
4) L-Homoserine <=> O-Phospho-L-homoserine. ATP + L-Homoserine <=> ADP + O-Phospho-L-homoserine (R01771, EC 2.7.1.39). Catalysed by homoserine kinase: MPR_1491.
5) O-Phospho-L-homoserine <=> L-Threonine. O-Phospho-L-homoserine + H2O <=> L-Threonine + Orthophosphate (R01466, EC 4.2.3.1). Catalysed by threonine synthase: MPR_1492.

## Reaction sequence 6
1) L-Valine <=> 3-Methyl-2-oxobutanoic acid. Reaction R01214 (MPR_0857, MPR_2536), as in step 5 of reaction sequence 1.
2) 3-Methyl-2-oxobutanoic acid <=> 2-Dehydropantoate. 5,10-Methylenetetrahydrofolate + 3-Methyl-2-oxobutanoic acid + H2O <=> Tetrahydrofolate + 2-Dehydropantoate (R01226, EC 2.1.2.11). Catalysed by 3-methyl-2-oxobutanoate hydroxymethyltransferase: MPR_1052.
3) 2-Dehydropantoate <=> (R)-Pantoate. (R)-Pantoate + NADP+ <=> 2-Dehydropantoate + NADPH + H+ (R02472, EC 1.1.1.169). Catalysed by 2-dehydropantoate 2-reductase: MPR_1599.
4) New starting compound: L-Aspartate <=> beta-Alanine. L-Aspartate <=> beta-Alanine + CO2 (R00489, EC 4.1.1.11). Catalysed by aspartate 1-decarboxylase: MPR_0140.
5) (R)-Pantoate + beta-Alanine <=> Pantothenate. ATP + (R)-Pantoate + beta-Alanine <=> AMP + Diphosphate + Pantothenate (R02473, EC 6.3.2.1). Catalysed by pantoate--beta-alanine ligase: MPR_0141.

## Reaction sequence 7
1) 3-Methyl-2-oxobutanoic acid + Acetyl-CoA <=> alpha-Isopropylmalate. alpha-Isopropylmalate + CoA <=> Acetyl-CoA + 3-Methyl-2-oxobutanoic acid + H2O (R01213, EC 2.3.3.13). Catalysed by 2-isopropylmalate synthase: MPR_0936.
2) alpha-Isopropylmalate <=> (2R,3S)-3-Isopropylmalate. alpha-Isopropylmalate <=> 2-Isopropylmaleate + H2O (R03968, EC 4.2.1.33). Catalysed by 3-isopropylmalate/(R)-2-methylmalate dehydratase large subunit: MPR_0935; 3-isopropylmalate/(R)-2-methylmalate dehydratase small subunit: MPR_0934. Then: (2R,3S)-3-Isopropylmalate <=> 2-Isopropylmaleate + H2O (R04001, EC 4.2.1.33). Catalysed by 3-isopropylmalate/(R)-2-methylmalate dehydratase large subunit: MPR_0935; 3-isopropylmalate/(R)-2-methylmalate dehydratase small subunit: MPR_0934.
3) (2R,3S)-3-Isopropylmalate => 4-Methyl-2-oxopentanoate. (2R,3S)-3-Isopropylmalate + NAD+ <=> (2S)-2-Isopropyl-3-oxosuccinate + NADH + H+ (R04426, EC 1.1.1.85). Catalysed by 3-isopropylmalate dehydrogenase: MPR_0933. Then: 4-Methyl-2-oxopentanoate + CO2 <=> (2S)-2-Isopropyl-3-oxosuccinate (R01652). Non-enzymatic.

## Reaction sequence 8
1) D-Glucose 1-phosphate <=> dTDP-glucose. dTTP + D-Glucose 1-phosphate <=> Diphosphate + dTDP-glucose (R02328, EC 2.7.7.24). Catalysed by glucose-1-phosphate thymidylyltransferase: MPR_2206, MPR_3599.
2) dTDP-glucose <=> dTDP-4-oxo-6-deoxy-D-glucose. dTDP-glucose <=> dTDP-4-oxo-6-deoxy-D-glucose + H2O (R06513, EC 4.2.1.46). Catalysed by dTDP-glucose 4,6-dehydratase: MPR_2207, MPR_3636.
3) dTDP-4-oxo-6-deoxy-D-glucose <=> dTDP-4-dehydro-beta-L-rhamnose (R06514, EC 5.1.3.13). Catalysed by dTDP-4-dehydrorhamnose 3,5-epimerase: MPR_3645.
4) dTDP-4-dehydro-beta-L-rhamnose <=> dTDP-L-rhamnose. dTDP-L-rhamnose + NADP+ <=> dTDP-4-dehydro-beta-L-rhamnose + NADPH + H+ (R02777, EC 1.1.1.133). Catalysed by dTDP-4-dehydrorhamnose reductase: MPR_3644.

## Reaction sequence 9
1) Dimethylallyl diphosphate + Isopentenyl diphosphate <=> Geranyl diphosphate. Dimethylallyl diphosphate + Isopentenyl diphosphate <=> Diphosphate + Geranyl diphosphate (R01658, EC 2.5.1.1). Catalysed by geranylgeranyl diphosphate synthase, type II: MPR_0472.
2) Geranyl diphosphate + Isopentenyl diphosphate <=> trans,trans-Farnesyl diphosphate. Geranyl diphosphate + Isopentenyl diphosphate <=> Diphosphate + trans,trans-Farnesyl diphosphate (R02003, EC 2.5.1.10). Catalysed by geranylgeranyl diphosphate synthase, type II: MPR_0472.
3) trans,trans-Farnesyl diphosphate + Isopentenyl diphosphate <=> Geranylgeranyl diphosphate. trans,trans-Farnesyl diphosphate + Isopentenyl diphosphate <=> Diphosphate + Geranylgeranyl diphosphate (R02061, EC 2.5.1.29). Catalysed by geranylgeranyl diphosphate synthase, type II: MPR_0472.

## Reaction sequence 10
1) L-Serine <=> O-Acetyl-L-serine. L-Serine + Acetyl-CoA <=> O-Acetyl-L-serine + CoA (R00586, EC 2.3.1.30). Catalysed by serine O-acetyltransferase: MPR_1883, MPR_2516.
2) O-Acetyl-L-serine + Hydrogen sulfide <=> L-Cysteine. O-Acetyl-L-serine + Hydrogen sulfide <=> L-Cysteine + Acetate (R00897, EC 2.5.1.47). Catalysed by cysteine synthase: MPR_1882, MPR_2517.

## Reaction sequence 11 (genes listed for only part of it)
1) GTP <=> 2,5-Diamino-6-(5-phospho-D-ribosylamino)pyrimidin-4(3H)-one. GTP + 4 H2O <=> Formate + 2,5-Diamino-6-(5-phospho-D-ribosylamino)pyrimidin-4(3H)-one + 2 Orthophosphate (R00425, EC 3.5.4.25). Catalysed by 3,4-dihydroxy 2-butanone 4-phosphate synthase / GTP cyclohydrolase II: MPR_2693.
2) 2,5-Diamino-6-(5-phospho-D-ribosylamino)pyrimidin-4(3H)-one <=> 5-Amino-6-(5'-phosphoribosylamino)uracil. 2,5-Diamino-6-(5-phospho-D-ribosylamino)pyrimidin-4(3H)-one + H2O <=> 5-Amino-6-(5'-phosphoribosylamino)uracil + Ammonia (R03459, EC 3.5.4.26). Catalysed by diaminohydroxyphosphoribosylaminopyrimidine deaminase / 5-amino-6-(5-phosphoribosylamino)uracil reductase: MPR_2628.
3) 5-Amino-6-(5'-phosphoribosylamino)uracil <=> 5-Amino-6-(5'-phospho-D-ribitylamino)uracil. 5-Amino-6-(5'-phospho-D-ribitylamino)uracil + NADP+ <=> 5-Amino-6-(5'-phosphoribosylamino)uracil + NADPH + H+ (R03458, EC 1.1.1.193). Catalysed by diaminohydroxyphosphoribosylaminopyrimidine deaminase / 5-amino-6-(5-phosphoribosylamino)uracil reductase: MPR_2628.
4) 5-Amino-6-(5'-phospho-D-ribitylamino)uracil <=> 5-Amino-6-(1-D-ribitylamino)uracil. Reaction R07280. No gene is listed for this step.
5) New starting compound: D-Ribulose 5-phosphate <=> L-3,4-Dihydroxybutan-2-one 4-phosphate. D-Ribulose 5-phosphate <=> L-3,4-Dihydroxybutan-2-one 4-phosphate + Formate (R07281, EC 4.1.99.12). Catalysed by 3,4-dihydroxy 2-butanone 4-phosphate synthase: MPR_2018; 3,4-dihydroxy 2-butanone 4-phosphate synthase / GTP cyclohydrolase II: MPR_2693.
6) 5-Amino-6-(1-D-ribitylamino)uracil + L-3,4-Dihydroxybutan-2-one 4-phosphate <=> 6,7-Dimethyl-8-(D-ribityl)lumazine. 5-Amino-6-(1-D-ribitylamino)uracil + L-3,4-Dihydroxybutan-2-one 4-phosphate <=> 6,7-Dimethyl-8-(D-ribityl)lumazine + 2 H2O + Orthophosphate (R04457, EC 2.5.1.78). Catalysed by 6,7-dimethyl-8-ribityllumazine synthase: MPR_2997.
7) 6,7-Dimethyl-8-(D-ribityl)lumazine <=> Riboflavin. 2 6,7-Dimethyl-8-(D-ribityl)lumazine <=> Riboflavin + 5-Amino-6-(1-D-ribitylamino)uracil (R00066, EC 2.5.1.9). Catalysed by riboflavin synthase: MPR_0238.
8) Riboflavin <=> FMN. ATP + Riboflavin <=> ADP + FMN (R00549, EC 2.7.1.26). Catalysed by riboflavin kinase / FMN adenylyltransferase: MPR_0248.
9) FMN <=> FAD. ATP + FMN <=> Diphosphate + FAD (R00161, EC 2.7.7.2). Catalysed by riboflavin kinase / FMN adenylyltransferase: MPR_0248.

## Reaction sequence 12 (genes listed for only part of it)
1) Chorismate <=> Isochorismate (R01717, EC 5.4.4.2). Catalysed by isochorismate synthase: MPR_1832.
2) Isochorismate <=> 2-Succinyl-5-enolpyruvyl-6-hydroxy-3-cyclohexene-1-carboxylate. Isochorismate + 2-Oxoglutarate <=> 2-Succinyl-5-enolpyruvyl-6-hydroxy-3-cyclohexene-1-carboxylate + CO2 (R08165, EC 2.2.1.9). Catalysed by 2-succinyl-5-enolpyruvyl-6-hydroxy-3-cyclohexene-1-carboxylate synthase: MPR_2358.
3) 2-Succinyl-5-enolpyruvyl-6-hydroxy-3-cyclohexene-1-carboxylate <=> (1R,6R)-6-Hydroxy-2-succinylcyclohexa-2,4-diene-1-carboxylate. Reaction R08166. No gene is listed for this step.
4) (1R,6R)-6-Hydroxy-2-succinylcyclohexa-2,4-diene-1-carboxylate <=> 2-Succinylbenzoate. 2-Succinylbenzoate + H2O <=> (1R,6R)-6-Hydroxy-2-succinylcyclohexa-2,4-diene-1-carboxylate (R04031, EC 4.2.1.113). Catalysed by o-succinylbenzoate synthase: MPR_1795.
5) 2-Succinylbenzoate <=> 2-Succinylbenzoyl-CoA. ATP + 2-Succinylbenzoate + CoA <=> AMP + Diphosphate + 2-Succinylbenzoyl-CoA (R04030, EC 6.2.1.26). Catalysed by o-succinylbenzoate---CoA ligase: MPR_2791.
6) 2-Succinylbenzoyl-CoA <=> 1,4-Dihydroxy-2-naphthoyl-CoA. 2-Succinylbenzoyl-CoA <=> 1,4-Dihydroxy-2-naphthoyl-CoA + H2O (R07263, EC 4.1.3.36). Catalysed by naphthoate synthase: MPR_1799.
7) 1,4-Dihydroxy-2-naphthoyl-CoA <=> 1,4-Dihydroxy-2-naphthoate. 1,4-Dihydroxy-2-naphthoyl-CoA + H2O <=> 1,4-Dihydroxy-2-naphthoate + CoA (R07262, EC 3.1.2.28). Catalysed by 1,4-dihydroxy-2-naphthoyl-CoA hydrolase: MPR_1833.
8) 1,4-Dihydroxy-2-naphthoate + all-trans-Polyprenyl diphosphate <=> Demethylmenaquinol. all-trans-Polyprenyl diphosphate + 1,4-Dihydroxy-2-naphthoate <=> Demethylmenaquinol + Diphosphate + CO2 (R10757, EC 2.5.1.74). Catalysed by 1,4-dihydroxy-2-naphthoate polyprenyltransferase: MPR_1797.
9) Demethylmenaquinol <=> Menaquinol. Demethylmenaquinol + S-Adenosyl-L-methionine <=> Menaquinol + S-Adenosyl-L-homocysteine (R09736, EC 2.1.1.163). Catalysed by demethylmenaquinone methyltransferase / 2-methoxy-6-polyprenyl-1,4-benzoquinol methylase: MPR_0633.

## Reaction sequence 13 (genes listed for only part of it)
1) L-Aspartate <=> 4-Phospho-L-aspartate. Reaction R00480 (MPR_0197, MPR_0752, MPR_0304, MPR_1490), as in step 1 of reaction sequence 5.
2) 4-Phospho-L-aspartate <=> L-Aspartate 4-semialdehyde. Reaction R02291 (MPR_0267), as in step 2 of reaction sequence 5.
3) L-Aspartate 4-semialdehyde <=> (2S,4S)-4-Hydroxy-2,3,4,5-tetrahydrodipicolinate. L-Aspartate 4-semialdehyde + Pyruvate <=> (2S,4S)-4-Hydroxy-2,3,4,5-tetrahydrodipicolinate + H2O (R10147, EC 4.3.3.7). Catalysed by 4-hydroxy-tetrahydrodipicolinate synthase: MPR_2945.
4) (2S,4S)-4-Hydroxy-2,3,4,5-tetrahydrodipicolinate <=> 2,3,4,5-Tetrahydrodipicolinate. 2,3,4,5-Tetrahydrodipicolinate + NAD+ + H2O <=> (2S,4S)-4-Hydroxy-2,3,4,5-tetrahydrodipicolinate + NADH + H+ (R04198, EC 1.17.1.8). Catalysed by 4-hydroxy-tetrahydrodipicolinate reductase: MPR_0806. Alternatively: 2,3,4,5-Tetrahydrodipicolinate + NADP+ + H2O <=> (2S,4S)-4-Hydroxy-2,3,4,5-tetrahydrodipicolinate + NADPH + H+ (R04199, EC 1.17.1.8). Catalysed by 4-hydroxy-tetrahydrodipicolinate reductase: MPR_0806.
5) 2,3,4,5-Tetrahydrodipicolinate <=> LL-2,6-Diaminoheptanedioate. Reaction R07613. No gene is listed for this step.
6) LL-2,6-Diaminoheptanedioate <=> meso-2,6-Diaminoheptanedioate (R02735, EC 5.1.1.7). Catalysed by diaminopimelate epimerase: MPR_1030.
7) meso-2,6-Diaminoheptanedioate <=> L-Lysine. meso-2,6-Diaminoheptanedioate <=> L-Lysine + CO2 (R00451, EC 4.1.1.20). Catalysed by diaminopimelate decarboxylase: MPR_0753.

## Reaction sequence 14 (genes listed for only part of it)
1) Phosphoenolpyruvate + D-Erythrose 4-phosphate <=> 2-Dehydro-3-deoxy-D-arabino-heptonate 7-phosphate. Reaction R01826. No gene is listed for this step.
2) 2-Dehydro-3-deoxy-D-arabino-heptonate 7-phosphate <=> 3-Dehydroquinate. 2-Dehydro-3-deoxy-D-arabino-heptonate 7-phosphate <=> 3-Dehydroquinate + Orthophosphate (R03083, EC 4.2.3.4). Catalysed by 3-dehydroquinate synthase: MPR_1784.
3) 3-Dehydroquinate <=> 3-Dehydroshikimate. 3-Dehydroquinate <=> 3-Dehydroshikimate + H2O (R03084, EC 4.2.1.10). Catalysed by 3-dehydroquinate dehydratase II: MPR_0867.
4) 3-Dehydroshikimate <=> Shikimate. Reaction R02413. No gene is listed for this step.
5) Shikimate <=> Shikimate 3-phosphate. ATP + Shikimate <=> ADP + Shikimate 3-phosphate (R02412, EC 2.7.1.71). Catalysed by shikimate kinase: MPR_2852.
6) Shikimate 3-phosphate <=> 5-O-(1-Carboxyvinyl)-3-phosphoshikimate. Phosphoenolpyruvate + Shikimate 3-phosphate <=> Orthophosphate + 5-O-(1-Carboxyvinyl)-3-phosphoshikimate (R03460, EC 2.5.1.19). Catalysed by 3-phosphoshikimate 1-carboxyvinyltransferase: MPR_0674.
7) 5-O-(1-Carboxyvinyl)-3-phosphoshikimate <=> Chorismate. 5-O-(1-Carboxyvinyl)-3-phosphoshikimate <=> Chorismate + Orthophosphate (R01714, EC 4.2.3.5). Catalysed by chorismate synthase: MPR_1676.

## Reaction sequence 15 (genes listed for only part of it)
1) Acetyl-CoA <=> Acetoacetyl-CoA. 2 Acetyl-CoA <=> CoA + Acetoacetyl-CoA (R00238, EC 2.3.1.16, 2.3.1.9). Catalysed by acetyl-CoA C-acetyltransferase: MPR_0827, MPR_2814; acetyl-CoA acyltransferase: MPR_1455.
2) Acetoacetyl-CoA + Acetyl-CoA <=> (S)-3-Hydroxy-3-methylglutaryl-CoA. (S)-3-Hydroxy-3-methylglutaryl-CoA + CoA <=> Acetyl-CoA + H2O + Acetoacetyl-CoA (R01978, EC 2.3.3.10). Catalysed by hydroxymethylglutaryl-CoA synthase: MPR_1283.
3) (S)-3-Hydroxy-3-methylglutaryl-CoA <=> (R)-Mevalonate. Reaction R02082. No gene is listed for this step.
4) (R)-Mevalonate <=> (R)-5-Phosphomevalonate. ATP + (R)-Mevalonate <=> ADP + (R)-5-Phosphomevalonate (R02245, EC 2.7.1.36). Catalysed by mevalonate kinase: MPR_0414.
5) (R)-5-Phosphomevalonate <=> (R)-5-Diphosphomevalonate. Reaction R03245. No gene is listed for this step.
6) (R)-5-Diphosphomevalonate <=> Isopentenyl diphosphate. ATP + (R)-5-Diphosphomevalonate <=> ADP + Orthophosphate + Isopentenyl diphosphate + CO2 (R01121, EC 4.1.1.33). Catalysed by diphosphomevalonate decarboxylase: MPR_0409.
7) Isopentenyl diphosphate <=> Dimethylallyl diphosphate (R01123, EC 5.3.3.2). Catalysed by isopentenyl-diphosphate Delta-isomerase: MPR_2925.

## Reaction sequence 16 (genes listed for only part of it)
1) Acetyl-CoA + Oxaloacetate <=> Citrate. Citrate + CoA <=> Acetyl-CoA + H2O + Oxaloacetate (R00351, EC 2.3.3.1). Catalysed by citrate synthase: MPR_3095.
2) Citrate <=> cis-Aconitate. Citrate <=> cis-Aconitate + H2O (R01325, EC 4.2.1.3). Catalysed by aconitate hydratase: MPR_1025, MPR_1590; aconitate hydratase 2 / 2-methylisocitrate dehydratase: MPR_1023.
3) cis-Aconitate <=> Isocitrate. Isocitrate <=> cis-Aconitate + H2O (R01900, EC 4.2.1.3). Catalysed by aconitate hydratase: MPR_1025, MPR_1590; aconitate hydratase 2 / 2-methylisocitrate dehydratase: MPR_1023.
4) Isocitrate <=> Glyoxylate. Reaction R00479. No gene is listed for this step.
5) Acetyl-CoA + Glyoxylate => (S)-Malate. Reaction R00472 or R00473 then R10612. No gene is listed for this step.
6) (S)-Malate <=> Oxaloacetate. (S)-Malate + NAD+ <=> Oxaloacetate + NADH + H+ (R00342, EC 1.1.1.37). Catalysed by malate dehydrogenase: MPR_1249.

## Reaction sequence 17 (genes listed for only part of it)
1) Ammonia <=> L-Glutamine. ATP + L-Glutamate + Ammonia <=> ADP + Orthophosphate + L-Glutamine (R00253, EC 6.3.1.2). Catalysed by glutamine synthetase: MPR_1727.
2) L-Glutamine <=> Carbamoyl phosphate. 2 ATP + L-Glutamine + HCO3- + H2O <=> 2 ADP + Orthophosphate + L-Glutamate + Carbamoyl phosphate (R00575, EC 6.3.5.5). Catalysed by carbamoyl-phosphate synthase large subunit: MPR_0930, MPR_2129; carbamoyl-phosphate synthase small subunit: MPR_3097.
3) Carbamoyl phosphate <=> L-Citrulline. Reaction R01398. No gene is listed for this step.
4) L-Citrulline <=> N-(L-Arginino)succinate. ATP + L-Citrulline + L-Aspartate <=> AMP + Diphosphate + N-(L-Arginino)succinate (R01954, EC 6.3.4.5). Catalysed by argininosuccinate synthase: MPR_3626.
5) N-(L-Arginino)succinate <=> L-Arginine. N-(L-Arginino)succinate <=> Fumarate + L-Arginine (R01086, EC 4.3.2.1). Catalysed by argininosuccinate lyase: MPR_3620.
6) L-Arginine <=> CO2 + Ammonia. Reaction R13308. No gene is listed for this step.

## Reaction sequence 18
1) Chorismate <=> Prephenate (R01715, EC 5.4.99.5). Catalysed by chorismate mutase: MPR_0659.
2) Prephenate <=> Phenylpyruvate. Prephenate <=> Phenylpyruvate + H2O + CO2 (R01373, EC 4.2.1.51). Catalysed by prephenate dehydratase: MPR_2355.
3) Phenylpyruvate <=> L-Phenylalanine. L-Phenylalanine + 2-Oxoglutarate <=> Phenylpyruvate + L-Glutamate (R00694, EC 2.6.1.1, 2.6.1.9). Catalysed by aspartate aminotransferase: MPR_0429, MPR_2555; histidinol-phosphate aminotransferase: MPR_2569, MPR_3495.

## Further reactions
* 7,9,12-Octaketide intermediate 3 <=> Octaketide bicyclic intermediate. 7,9,12-Octaketide intermediate 3 <=> Octaketide bicyclic intermediate + H2O (R09305, EC 4.-.-.-). Catalysed by cyclase: MPR_0514.
* 3-Oxo-OPC8-CoA <=> OPC6-CoA. OPC6-CoA + Acetyl-CoA <=> CoA + 3-Oxo-OPC8-CoA (R07891, EC 2.3.1.16). Catalysed by acetyl-CoA acyltransferase: MPR_1455.
* 3-Oxo-OPC6-CoA <=> OPC4-CoA. OPC4-CoA + Acetyl-CoA <=> CoA + 3-Oxo-OPC6-CoA (R07895, EC 2.3.1.16). Catalysed by acetyl-CoA acyltransferase: MPR_1455.
* 3-Oxo-OPC4-CoA <=> (+)-7-Isojasmonic acid CoA. (+)-7-Isojasmonic acid CoA + Acetyl-CoA <=> CoA + 3-Oxo-OPC4-CoA (R07899, EC 2.3.1.16). Catalysed by acetyl-CoA acyltransferase: MPR_1455.
* (S)-3-Hydroxy-3-methylglutaryl-CoA <=> (R)-Mevalonate. (R)-Mevalonate + CoA + 2 NAD+ <=> (S)-3-Hydroxy-3-methylglutaryl-CoA + 2 NADH + 2 H+ (R02081, EC 1.1.1.88). Catalysed by hydroxymethylglutaryl-CoA reductase: MPR_0385.
* Hydrogen peroxide <=> Oxygen. 2 Hydrogen peroxide <=> Oxygen + 2 H2O (R00009, EC 1.11.1.6). Catalysed by catalase: MPR_0964, MPR_2494.
* Glycine <=> L-Serine. 5,10-Methylenetetrahydrofolate + Glycine + H2O <=> Tetrahydrofolate + L-Serine (R00945, EC 2.1.2.1). Catalysed by glycine hydroxymethyltransferase: MPR_1480, MPR_1649.
* Glycine <=> Ammonia. Glycine + Tetrahydrofolate + NAD+ <=> 5,10-Methylenetetrahydrofolate + Ammonia + CO2 + NADH + H+ (R01221, EC 1.4.1.27). Catalysed by glycine cleavage system P protein (glycine dehydrogenase): MPR_3184; dihydrolipoyl dehydrogenase: MPR_0775, MPR_0826, MPR_1814; glycine cleavage system T protein (aminomethyltransferase): MPR_1042; glycine cleavage system H protein: MPR_0537.
* 2-Methoxy-6-all-trans-polyprenyl-1,4-benzoquinol <=> 5-Methoxy-2-methyl-3-(all-trans-polyprenyl)benzene-1,4-diol. S-Adenosyl-L-methionine + 2-Methoxy-6-all-trans-polyprenyl-1,4-benzoquinol <=> S-Adenosyl-L-homocysteine + 5-Methoxy-2-methyl-3-(all-trans-polyprenyl)benzene-1,4-diol (R09737, EC 2.1.1.201). Catalysed by demethylmenaquinone methyltransferase / 2-methoxy-6-polyprenyl-1,4-benzoquinol methylase: MPR_0633.
* 3,4-Dihydroxy-L-phenylalanine <=> 4,5-seco-Dopa. 3,4-Dihydroxy-L-phenylalanine + Oxygen <=> 4,5-seco-Dopa (R08836, EC 1.13.11.-). Catalysed by 4,5-DOPA dioxygenase extradiol: MPR_1804.
* D-Fructose 6-phosphate <=> D-Mannose 6-phosphate. D-Mannose 6-phosphate <=> D-Fructose 6-phosphate (R00772, EC 5.3.1.8). Catalysed by mannose-6-phosphate isomerase: MPR_2923.
* D-Mannose 6-phosphate <=> D-Mannose 1-phosphate (R01818, EC 5.4.2.8). Catalysed by phosphomannomutase: MPR_2513.
* D-Mannose 1-phosphate <=> GDP-mannose. GTP + D-Mannose 1-phosphate <=> Diphosphate + GDP-mannose (R00885, EC 2.7.7.13). Catalysed by mannose-1-phosphate guanylyltransferase: MPR_3199.
* D-Glyceraldehyde 3-phosphate + Pyruvate <=> 1-Deoxy-D-xylulose 5-phosphate. Pyruvate + D-Glyceraldehyde 3-phosphate <=> 1-Deoxy-D-xylulose 5-phosphate + CO2 (R05636, EC 2.2.1.7). Catalysed by 1-deoxy-D-xylulose-5-phosphate synthase: MPR_0500.
* Uroporphyrinogen III <=> Precorrin 2. 2 S-Adenosyl-L-methionine + Uroporphyrinogen III <=> 2 S-Adenosyl-L-homocysteine + Precorrin 2 (R03194, EC 2.1.1.107). Catalysed by uroporphyrin-III C-methyltransferase: MPR_1881.
* Anthraniloyl-CoA <=> 2-Methylquinolin-4-ol. Anthraniloyl-CoA + 2 Malonyl-CoA <=> 2-Methylquinolin-4-ol + 3 CO2 + 3 CoA (R12049, EC 2.3.1.-). Catalysed by acyl carrier protein: MPR_3526.
* Indoleglycerol phosphate <=> Indole. Indoleglycerol phosphate <=> Indole + D-Glyceraldehyde 3-phosphate (R02340, EC 4.2.1.20). Catalysed by tryptophan synthase alpha chain: MPR_0208; tryptophan synthase beta chain: MPR_0209, MPR_2797.
* L-Methionine <=> S-Adenosyl-L-methionine. Orthophosphate + Diphosphate + S-Adenosyl-L-methionine <=> ATP + L-Methionine + H2O (R00177, EC 2.5.1.6). Catalysed by S-adenosylmethionine synthetase: MPR_1119.
* ADP-glucose <=> Amylose. ADP-glucose + Amylose <=> ADP + Amylose (R02421, EC 2.4.1.21). Catalysed by starch synthase: MPR_0142.
* L-Ornithine <=> D-Ornithine (R00672, EC 5.1.1.12). Catalysed by ornithine racemase: MPR_1689.

Name of this pathway: Biosynthesis of secondary metabolites - Myroides profundi
KEGG pathway mpw01110
Class: Pathway map
